One carbon pool by folate in Chlamydophila psittaci (strain RD1)
Subsystem of Path2Models BMID000000142291, a genome-scale metabolic model of Chlamydophila psittaci (strain RD1). It holds 14 reactions and 5 genes.
The model assigns no subsystems; reactions are grouped by the KEGG pathway of their KEGG reaction, so a group may be only a fragment of its pathway. Arrows are two-way because the pipeline did not curate directions.

1. 5,10-Methylenetetrahydrofolate:glycine hydroxymethyltransferase, EC 2.1.2.1
   (6R)-5,10-methylenetetrahydrofolate + H2O + glycine ⇌ L-serine + (6S)-5,6,7,8-tetrahydrofolate  (intracellular)
   Genes: Cpsi_2371

2. 5,6,7,8-tetrahydrofolate:NAD+ oxidoreductase, EC 1.5.1.3
   H(+) + NADH(2-) + dihydrofolate(2-) ⇌ (6S)-5,6,7,8-tetrahydrofolate + NAD(+)  (intracellular)
   Genes: Cpsi_9841

3. dihydrofolate:NAD+ oxidoreductase, EC 1.5.1.3
   H(+) + NADH(2-) + folate ⇌ dihydrofolate(2-) + NAD(+)  (intracellular)
   Genes: Cpsi_9841

4. 5,6,7,8-tetrahydrofolate:NADP+ oxidoreductase, EC 1.5.1.3
   H(+) + dihydrofolate(2-) + NADPH ⇌ NADP(+) + (6S)-5,6,7,8-tetrahydrofolate  (intracellular)
   Genes: Cpsi_9841

5. dihydrofolate:NADP+ oxidoreductase, EC 1.5.1.3
   H(+) + NADPH + folate ⇌ dihydrofolate(2-) + NADP(+)  (intracellular)
   Genes: Cpsi_9841

6. 5,10-methylenetetrahydrofolate:NADP+ oxidoreductase, EC 1.5.1.5
   (6R)-5,10-methylenetetrahydrofolate + NADP(+) ⇌ (6R)-5,10-methenyltetrahydrofolate + NADPH  (intracellular)
   Genes: Cpsi_4401

7. 5,10-Methenyltetrahydrofolate 5-hydrolase (decyclizing), EC 3.5.4.9, 6.3.4.3
   H2O + (6R)-5,10-methenyltetrahydrofolate ⇌ H(+) + 10-formyltetrahydrofolate(2-)  (intracellular)
   Genes: Cpsi_4401

8. 10-Formyltetrahydrofolate:L-methionyl-tRNA N-formyltransferase, EC 2.1.2.9
   (6S)-5,6,7,8-tetrahydrofolate + N-formylmethionyl-tRNA(fMet) ⇌ 10-formyltetrahydrofolate(2-) + Met-tRNA(Met)  (intracellular)
   Genes: Cpsi_1021

9. 5-Formyltetrahydrofolate cyclo-ligase (ADP-forming), EC 6.3.3.2
   H(+) + ATP + 5-Formyltetrahydrofolate ⇌ H(+) + (6R)-5,10-methenyltetrahydrofolate + ADP + phosphate  (intracellular)
   Genes: Cpsi_9801

10. 5,10-methylenetetrahydrofolate:NAD+ oxidoreductase, EC 1.5.1.15, 1.5.1.5
   (6R)-5,10-methylenetetrahydrofolate + NAD(+) ⇌ NADH(2-) + (6R)-5,10-methenyltetrahydrofolate  (intracellular)
   Genes: Cpsi_4401

11. 5,6,7,8-tetrahydrofolate:NAD+ oxidoreductase, EC 1.5.1.3
   2 H(+) + 2 NADH(2-) + folate ⇌ (6S)-5,6,7,8-tetrahydrofolate + 2 NAD(+)  (intracellular)
   Genes: Cpsi_9841

12. 5,6,7,8-tetrahydrofolate:NADP+ oxidoreductase, EC 1.5.1.3
   2 H(+) + 2 NADPH + folate ⇌ 2 NADP(+) + (6S)-5,6,7,8-tetrahydrofolate  (intracellular)
   Genes: Cpsi_9841

13. 5,10-Methylenetetrahydrofolate:D-alanine 2-hydroxymethyltransferase, EC 2.1.2.7
   D-alanine zwitterion + (6R)-5,10-methylenetetrahydrofolate + H2O ⇌ 2-methylserine zwitterion + (6S)-5,6,7,8-tetrahydrofolate  (intracellular)
   Genes: Cpsi_2371

14. S-aminomethyldihydrolipoylprotein:(6S)-tetrahydrofolate aminomethyltransferase (ammonia-forming), EC 2.1.2.10
   NH4(+) + dihydrolipoylprotein + (6R)-5,10-methylenetetrahydrofolate ⇌ (6S)-5,6,7,8-tetrahydrofolate + S(8)-aminomethyldihydrolipoylprotein  (intracellular)
   Genes: Cpsi_2371

Genes: Cpsi_2371, Cpsi_9841, Cpsi_4401, Cpsi_9801, Cpsi_1021